Lactobacillus crispatus strain VMC7 (Tjmoutinho/Lactobacillus), a genome-scale metabolic model of Lactobacillus crispatus: subsystems with one or two reactions
The model file names no subsystems; reactions are grouped by the subsystem or pathway that their identifiers have in BiGG, VMH, KEGG or MetaCyc, so a group may be only a fragment of its pathway.

- H2O + NAD + trans-2-Methyl-5-isopropylhexa-2,5-dienal ⇌ NADH + 2 H+ + trans-2-Methyl-5-isopropylhexa-2,5-dienoic acid in the cytosol. trans-2-Methyl-5-isopropylhexa-2,5-dienal dehydrogenase (EC 1.2.1.-), encoded by 47770__SBML_DOT SBML_DOT__peg_._73.
- H2O + NAD + cis-2-Methyl-5-isopropylhexa-2,5-dienal ⇌ NADH + 2 H+ + cis-2-Methyl-5-isopropylhexa-2,5-dienoic acid in the cytosol. cis-2-Methyl-5-isopropylhexa-2,5-dienal dehydrogenase (EC 1.2.1.-), encoded by 47770__SBML_DOT SBML_DOT__peg_._73.
Subsystem: Limonene and pinene degradation

- ATP + D-fructose-6-phosphate ⇌ ADP + H+ + D-fructose-1,6-bisphosphate in the cytosol. ATP:D-fructose-6-phosphate 1-phosphotransferase (EC 2.7.1.11), encoded by 47770__SBML_DOT SBML_DOT__peg_._1855 or (47770__SBML_DOT SBML_DOT__peg_._599 or 47770__SBML_DOT SBML_DOT__peg_._600).
- D-fructose-1,6-bisphosphate ⇌ Glycerone-phosphate + Glyceraldehyde3-phosphate in the cytosol. D-fructose-1,6-bisphosphate D-glyceraldehyde-3-phosphate-lyase (glycerone-phosphate-forming) (EC 4.1.2.13), encoded by 47770__SBML_DOT SBML_DOT__peg_._410.
Subsystem: Methane metabolism

- ATP + CoA + Citrate ⇌ ADP + Phosphate + Acetyl-CoA + Oxaloacetate in the cytosol. acetyl-CoA:oxaloacetate C-acetyltransferase [(pro-S)-carboxymethyl-forming, ADP-phosphorylating] (EC 2.3.3.8), encoded by 47770__SBML_DOT SBML_DOT__peg_._1474.
- L-Malate ⇌ H2O + Fumarate in the cytosol. (S)-malate hydro-lyase (fumarate-forming) (EC 4.2.1.2), encoded by 47770__SBML_DOT SBML_DOT__peg_._2212.
Subsystem: Citrate cycle (TCA cycle)

- H2O + PPi → 2 Phosphate + H+ in the cytosol. diphosphate phosphohydrolase (EC 3.6.1.1), encoded by 47770__SBML_DOT SBML_DOT__peg_._1642.
Subsystem: (aminomethyl)phosphonate degradation

- H2O + N-Acetyl-beta-alanine ⇌ Acetate + beta-Alanine in the cytosol. N-Acetyl-beta-alanine amidohydrolase (EC 3.5.1.21), encoded by 47770__SBML_DOT SBML_DOT__peg_._1919 or 47770__SBML_DOT SBML_DOT__peg_._441.
Subsystem: beta-Alanine metabolism

- CTP + Ciliatine ⇌ PPi + H+ + CMPciliatine in the cytosol. CTP:ethanolamine-phosphate cytidylyltransferase (EC 2.7.7.14), encoded by 47770__SBML_DOT SBML_DOT__peg_._2167.
Subsystem: Phosphonate and phosphinate metabolism

- ATP + Acetate ⇌ ADP + Acetylphosphate in the cytosol. ATP:acetate phosphotransferase (EC 2.7.2.1, 2.7.2.15), encoded by 47770__SBML_DOT SBML_DOT__peg_._1216 or 47770__SBML_DOT SBML_DOT__peg_._1521 or 47770__SBML_DOT SBML_DOT__peg_._2114.
- Phosphate + Acetyl-CoA ⇌ CoA + Acetylphosphate in the cytosol. acetyl-CoA:phosphate acetyltransferase (EC 2.3.1.8), encoded by 47770__SBML_DOT SBML_DOT__peg_._1249.
Subsystem: Taurine and hypotaurine metabolism

- H2O + NAD + beta-Alanopine ⇌ NADH + Pyruvate + H+ + beta-Alanine in the cytosol. N-(D-1-carboxyethyl)-beta-alanine:NAD+ oxidoreductase (beta-alanine-forming) (EC 1.5.1.26), encoded by 47770__SBML_DOT SBML_DOT__peg_._2218.
Subsystem: pyruvate fermentation to opines

- NAD + CoA + Acetaldehyde ⇌ NADH + Acetyl-CoA + H+ in the cytosol. acetaldehyde:NAD+ oxidoreductase (CoA-acetylating) (EC 1.2.1.10), encoded by 47770__SBML_DOT SBML_DOT__peg_._471 or 47770__SBML_DOT SBML_DOT__peg_._472.
- L-Phenylalanine + H+ → CO2 + Phenethylamine in the cytosol. L-phenylalanine carboxy-lyase (phenylethylamine-forming) (EC 4.1.1.28, 4.1.1.53), encoded by 47770__SBML_DOT SBML_DOT__peg_._20.
Subsystem: Phenylalanine metabolism

- 2 Acetyl-CoA ⇌ CoA + Acetoacetyl-CoA in the cytosol. Acetyl-CoA:acetyl-CoA C-acetyltransferase (EC 2.3.1.9), encoded by 47770__SBML_DOT SBML_DOT__peg_._335 or 47770__SBML_DOT SBML_DOT__peg_._335.
- NAD + 1-Alcohol ⇌ NADH + H+ + RCHO in the cytosol. primary_alcohol:NAD+ oxidoreductase (EC 1.1.1.1, 1.1.1.71), encoded by 47770__SBML_DOT SBML_DOT__peg_._225 or 47770__SBML_DOT SBML_DOT__peg_._471 or 47770__SBML_DOT SBML_DOT__peg_._472 or 47770__SBML_DOT SBML_DOT__peg_._805.
Subsystem: Fatty Acid Degradation

- H2O + 2 H+ + Citrulline ⇌ CO2 + NH3 + Ornithine in the cytosol. L-Citrulline N5-carbamoyldihydrolase (EC 3.5.1.20), encoded by 47770__SBML_DOT SBML_DOT__peg_._631.
Subsystem: L-proline biosynthesis II (from arginine)

- UDP-N-acetyl-D-mannosamine + Undecaprenyl diphospho N-acetyl-glucosamine ⇌ UDP + N-Acetyl-beta-D-mannosaminyl-1,4-N-acetyl-D- glucosaminyldiphosphoundecaprenol in the cytosol. UDP-N-acetyl-D-mannosamine:N-acetyl-beta-D-glucosaminyldiphosphoundecaprenol beta-1,4-N-acetylmannosaminyltransferase (EC 2.4.1.187), encoded by 47770__SBML_DOT SBML_DOT__peg_._1956.
Subsystem: poly(ribitol phosphate) wall teichoic acid biosynthesis I (B. subtilis)

- 2 Sucrose ⇌ D-Glucose + 1F-beta-D-Fructosylsucrose in the cytosol. sucrose:sucrose 1'-beta-D-fructosyltransferase (EC 2.4.1.99), encoded by 47770__SBML_DOT SBML_DOT__peg_._1954.
Subsystem: fructan biosynthesis

- Glycerol [cytosol] ⇌ Glycerol [extracellular]. glycerol transport in/out via diffusion reversible, encoded by 47770__SBML_DOT SBML_DOT__peg_._1084 or 47770__SBML_DOT SBML_DOT__peg_._1803 or 47770__SBML_DOT SBML_DOT__peg_._55 or 47770__SBML_DOT SBML_DOT__peg_._56.
Subsystem: glycerol degradation I

- ATP + Dephospho-CoA ⇌ Adenine + 2'-(5''-triphosphoribosyl)-3'-dephospho-CoA in the cytosol. ATP:3'-dephospho-CoA 5-triphosphoribosyltransferase (EC 2.4.2.52, 2.7.8.25), encoded by 47770__SBML_DOT SBML_DOT__peg_._1199.
Subsystem: citrate lyase activation

- L-Arginine + Glyceraldehyde3-phosphate ⇌ Phosphate + H+ + L-N2-(2-Carboxyethyl)arginine in the cytosol. rxn03762 (EC 2.5.1.66), encoded by 47770__SBML_DOT SBML_DOT__peg_._751.
Subsystem: Clavulanic acid biosynthesis

- Sedoheptulose 1,7-bisphosphate ⇌ Glycerone-phosphate + D-Erythrose4-phosphate in the cytosol. Sedoheptulose 1,7-bisphosphate D-glyceraldehyde-3-phosphate-lyase (EC 4.1.2.-, 4.1.2.13), encoded by 47770__SBML_DOT SBML_DOT__peg_._410.
- Phosphate + D-fructose-6-phosphate → H2O + Acetylphosphate + D-Erythrose4-phosphate in the cytosol. D-fructose-6-phosphate D-erythrose-4-phosphate-lyase (adding phosphate; acetyl-phosphate-forming) (EC 4.1.2.22), encoded by 47770__SBML_DOT SBML_DOT__peg_._2093 or 47770__SBML_DOT SBML_DOT__peg_._2190 or 47770__SBML_DOT SBML_DOT__peg_._984.
Subsystem: Carbon fixation in photosynthetic organisms

- CMP + 2 H+ + Plasmenylethanolamine ⇌ CDPethanolamine + 1-Alkenyl-2-acylglycerol in the cytosol. rxn07261 (EC 2.7.8.1), encoded by 47770__SBML_DOT SBML_DOT__peg_._1152.
- CDPethanolamine + 1-Alkyl-2-acylglycerol ⇌ CMP + 2 H+ + 1-Alkyl-2-acylglycerophosphoethanolamine in the cytosol. CDPethanolamine:1-alkyl-2-acylglycerol ethanolaminephosphotransferase (EC 2.7.8.1), encoded by 47770__SBML_DOT SBML_DOT__peg_._1152.
Subsystem: Ether lipid metabolism

- UDP-galactose + Undecaprenylphosphate ⇌ UMP + alpha-D-Galactosyl-diphosphoundecaprenol in the cytosol. UDP galactose:undecaprenyl-phosphate galactose phosphotransferase (EC 2.7.8.6), encoded by 47770__SBML_DOT SBML_DOT__peg_._1705.
Subsystem: succinoglycan biosynthesis

- H2O + L-Ascorbate 6-phosphate → 3-keto-L-gulonate-6-phosphate in the cytosol. L-ascorbate 6-phosphate lactonase (EC 3.1.1.-), encoded by 47770__SBML_DOT SBML_DOT__peg_._2101.
- Phosphate + H+ + GDP-L-galactose ⇌ GDP + L-Galactose 1-phosphate in the cytosol. rxn07493 (EC 2.7.7.-, 2.7.7.69), encoded by 47770__SBML_DOT SBML_DOT__peg_._1501.
Subsystem: Ascorbate and aldarate metabolism

- H2O + NAD + 1-Hydroxy-2-naphthaldehyde ⇌ NADH + 2 H+ + 1-Hydroxy-2-naphthoate in the cytosol. rxn03921 (EC 1.2.1.-), encoded by 47770__SBML_DOT SBML_DOT__peg_._73.
- H2O + NAD + o-Formylbenzoic acid ⇌ NADH + 2 H+ + Phthalate in the cytosol. 2-formylbenzoate:NAD+ oxidoreductase (EC 1.2.1.78), encoded by 47770__SBML_DOT SBML_DOT__peg_._73.
Subsystem: Polycyclic aromatic hydrocarbon degradation

- 2-Oxo-6-aminocaproate → H2O + H+ + delta1-Piperideine-2-carboxylate in the cytosol. 6-Amino-2-oxohexanoate cyclation, no gene assigned.
Subsystem: Lysine degradation

- H+ + Prephenate → H2O + CO2 + Phenylpyruvate in the cytosol. prephenate hydro-lyase (decarboxylating; phenylpyruvate-forming) (EC 4.2.1.51, 4.2.1.91), encoded by 47770__SBML_DOT SBML_DOT__peg_._1388.
- H+ + Pretyrosine → H2O + CO2 + L-Phenylalanine in the cytosol. L-arogenate hydro-lyase (decarboxylating; L-phenylalanine-forming) (EC 4.2.1.51, 4.2.1.91), encoded by 47770__SBML_DOT SBML_DOT__peg_._1388.
Subsystem: Phenylalanine, tyrosine and tryptophan biosynthesis

- S-Adenosyl-L-methionine + Apigenin ⇌ S-Adenosyl-homocysteine + H+ + Acacetin in the cytosol. S-Adenosyl-L-methionine:5,7,4'-trihydroxyflavone 4'-O-methyltransferase (EC 2.1.1.75), encoded by 47770__SBML_DOT SBML_DOT__peg_._2080.
Subsystem: Flavone and flavonol biosynthesis

- ACTN ⇌ (S)-Acetoin in the cytosol. (R)-Acetoin racemase (EC 5.1.2.4), encoded by 47770__SBML_DOT SBML_DOT__peg_._854.
Subsystem: Butanoate metabolism

- ATP + Streptomycin ⇌ ADP + Streptomycin 6-phosphate in the cytosol. ATP:streptomycin 6-phosphotransferase (EC 2.7.1.72), encoded by 47770__SBML_DOT SBML_DOT__peg_._599 or 47770__SBML_DOT SBML_DOT__peg_._600.
Subsystem: Streptomycin biosynthesis

- Isopentenyldiphosphate + Farnesyldiphosphate → PPi + H+ + trans,trans,cis-Geranylgeranyl diphosphate in the cytosol. Farnesyl diphosphate:Isopentenyl diphosphate farnesyl cistransferase (EC 2.5.1.-), encoded by 47770__SBML_DOT SBML_DOT__peg_._103.
Subsystem: rubber biosynthesis

- H2O + NADP + Nitrite ⇌ NADPH + H+ + Nitrate in the cytosol. nitrite:NADP+ oxidoreductase (EC 1.7.1.2, 1.7.1.3), encoded by 47770__SBML_DOT SBML_DOT__peg_._557 or 47770__SBML_DOT SBML_DOT__peg_._987.
Subsystem: Nitrogen metabolism

- DMAPP + Leachianone G ⇌ PPi + H+ + Sophoraflavanone G in the cytosol. dimethylallyl-diphosphate:leachianone-G 2''-dimethylallyltransferase (EC 2.5.1.71), encoded by 47770__SBML_DOT SBML_DOT__peg_._742.
Subsystem: sophoraflavanone G biosynthesis

- Phosphoenolpyruvate + Glycerone ⇌ Pyruvate + Glycerone-phosphate in the cytosol. Phosphoenolpyruvate:glycerone phosphotransferase (EC 2.7.1.121), encoded by 47770__SBML_DOT SBML_DOT__peg_._1083 or 47770__SBML_DOT SBML_DOT__peg_._1083 or 47770__SBML_DOT SBML_DOT__peg_._1082 or 47770__SBML_DOT SBML_DOT__peg_._1081.
Subsystem: glycerol degradation V

- NAD + 6-Phospho-D-gluconate ⇌ NADH + CO2 + D-Ribulose5-phosphate in the cytosol. rxn11040 (EC 1.1.1.343, 1.1.1.44), encoded by 47770__SBML_DOT SBML_DOT__peg_._1335.
Subsystem: heterolactic fermentation

- ADP [cytosol] + Phosphate [cytosol] + 4 H+ [extracellular] ⇌ H2O [cytosol] + ATP [cytosol] + 3 H+ [cytosol]. F(1)-ATPase (EC 3.6.3.14, 7.1.2.2), encoded by 47770__SBML_DOT SBML_DOT__peg_._1191 and 47770__SBML_DOT SBML_DOT__peg_._1192 and 47770__SBML_DOT SBML_DOT__peg_._1193 and 47770__SBML_DOT SBML_DOT__peg_._1194 and 47770__SBML_DOT SBML_DOT__peg_._1195.
Subsystem: ATP biosynthesis

- L-Alanine ⇌ D-Alanine in the cytosol. alanine racemase (EC 5.1.1.1), encoded by 47770__SBML_DOT SBML_DOT__peg_._1767 or 47770__SBML_DOT SBML_DOT__peg_._1868.
- ATP + 2 D-Alanine → ADP + Phosphate + H+ + Ala-Ala in the cytosol. D-AlanineD-Alanine ligase (ADP-forming) (EC 6.3.2.4), no gene assigned.
Subsystem: D-Alanine metabolism

- CTP + KDO → PPi + H+ + CMP-KDO in the cytosol. CTP:3-deoxy-D-manno-octulosonate cytidylyltransferase (EC 2.7.7.38), encoded by 47770__SBML_DOT SBML_DOT__peg_._102.
Subsystem: Lipopolysaccharide biosynthesis

- D-Lactate + Ubiquinone-8 → Pyruvate + Ubiquinol-8 in the cytosol. D-lactate dehydrogenase (EC 1.1.-.-, 1.1.2.4, 1.1.5.-), encoded by 47770__SBML_DOT SBML_DOT__peg_._291.
Subsystem: superpathway of methylglyoxal degradation

- NADH + H+ + Ubiquinone-8 → NAD + Ubiquinol-8 in the cytosol. dihydronicotinamide adenine dinucleotide-coenzyme Q reductase (EC 1.6.5.2, 1.6.5.3, 1.6.5.9), encoded by 47770__SBML_DOT SBML_DOT__peg_._525.
Subsystem: aerobic respiration I (cytochrome c)

- H2O + 2'-Hydroxybiphenyl-2-sulfinate ⇌ Sulfite + 2-Biphenylol in the cytosol. 2'-hydroxybiphenyl-2-sulfinate sulfohydrolase (EC 3.13.1.3), encoded by 47770__SBML_DOT SBML_DOT__peg_._1523.
Subsystem: dibenzothiophene desulfurization

- H2O + 3-Ketolactose ⇌ beta-D-Glucose + 3-Keto-beta-D-galactose in the cytosol. 3-Ketolactose galactohydrolase (EC 3.2.1.23), encoded by 47770__SBML_DOT SBML_DOT__peg_._777.
Subsystem: lactose degradation II

- Violaxanthin ⇌ Neoxanthin in the cytosol. violaxanthin-neoxanthin isomerase (epoxide-opening) (EC 5.3.99.9), encoded by 47770__SBML_DOT SBML_DOT__peg_._200 or 47770__SBML_DOT SBML_DOT__peg_._368.
- 9'-cis-Neoxanthin ⇌ 9-cis-Violaxanthin in the cytosol. violaxanthin-neoxanthin isomerase (epoxide-opening) (EC 5.3.99.9), encoded by 47770__SBML_DOT SBML_DOT__peg_._200 or 47770__SBML_DOT SBML_DOT__peg_._368.
Subsystem: Carotenoid biosynthesis

- (Z)-Phenylacetaldehyde oxime ⇌ H2O + Benzyl cyanide in the cytosol. (Z)-phenylacetaldehyde-oxime hydro-lyase (EC 4.99.1.7), encoded by 47770__SBML_DOT SBML_DOT__peg_._1767.
Subsystem: Cyanoamino acid metabolism

- NADH + H+ + Chloral hydrate ⇌ H2O + NAD + Trichloroethanol in the cytosol. Trichloroethanol:NAD+ oxidoreductase (EC 1.1.1.1), encoded by 47770__SBML_DOT SBML_DOT__peg_._225 or 47770__SBML_DOT SBML_DOT__peg_._471 or 47770__SBML_DOT SBML_DOT__peg_._472 or 47770__SBML_DOT SBML_DOT__peg_._805.
Subsystem: Metabolism of xenobiotics by cytochrome P450

- ATP + Glycerol ⇌ ADP + H+ + Glycerol-3-phosphate in the cytosol. ATP:glycerol 3-phosphotransferase (EC 2.7.1.30), encoded by 47770__SBML_DOT SBML_DOT__peg_._1518.
- NAD + Glycerol ⇌ NADH + H+ + D-Glyceraldehyde in the cytosol. Glycerol:NAD+ oxidoreductase (EC 1.1.1.-, 1.1.1.1, 1.1.1.21), encoded by 47770__SBML_DOT SBML_DOT__peg_._225 or 47770__SBML_DOT SBML_DOT__peg_._471 or 47770__SBML_DOT SBML_DOT__peg_._472 or 47770__SBML_DOT SBML_DOT__peg_._805.
Subsystem: Glycerolipid metabolism

- CMP-N-acetylneuraminate + GM3 ⇌ CMP + H+ + GD3 in the cytosol. CMP-N-acetylneuraminate:alpha-N-acetylneuraminyl-2,3-beta-D-galactoside alpha-2,8-N-acetylneuraminyltransferase (EC 2.4.99.8), encoded by 47770__SBML_DOT SBML_DOT__peg_._866.
- H2O + GM1 ⇌ Galactose + GM2 in the cytosol. D-Galactosyl-N-acetyl-D-galactosaminyl-(N-acetylneuraminyl)-D- galactosyl-D-glucosylceramide galactohydrolase (EC 3.2.1.23), encoded by 47770__SBML_DOT SBML_DOT__peg_._777.
Subsystem: Glycosphingolipid biosynthesis - ganglio series

- H+ + 4-Carboxymuconolactone → CO2 + 3-oxoadipate-enol-lactone in the cytosol. 4-Carboxymuconolactone carboxy-lyase (EC 4.1.1.44), encoded by 47770__SBML_DOT SBML_DOT__peg_._478 or 47770__SBML_DOT SBML_DOT__peg_._479.
- H2O + NADP + CO2 + Quinol → NADPH + O2 + 2 H+ + 4-Hydroxybenzoate in the cytosol. 4-hydroxybenzoate,NADPH:oxygen oxidoreductase (1-hydroxylating, decarboxylating) (EC 1.14.13.64), no gene assigned.
Subsystem: Benzoate degradation

- Homocysteine + S-Methyl-L-methionine ⇌ 2 L-Methionine + H+ in the cytosol. S-methylmethionine homocysteine transmethylase (EC 2.1.1.10), encoded by 47770__SBML_DOT SBML_DOT__peg_._697.
Subsystem: L-methionine salvage from L-homocysteine

- Mandelonitrile + Vicianose ⇌ H2O + (R)-Vicianin in the cytosol. rxn02604 (EC 3.2.1.119), encoded by 47770__SBML_DOT SBML_DOT__peg_._658.
Subsystem: vicianin bioactivation

- NADPH + H+ + N2-Acetyl-L-aminoadipyl-delta-phosphate → NADP + Phosphate + N2-Acetyl-L-aminoadipate semialdehyde in the cytosol. rxn04658 (EC 1.2.1.-), encoded by 47770__SBML_DOT SBML_DOT__peg_._73.
Subsystem: L-lysine biosynthesis V

- H2O + H+ + 5'-Deoxy-5-fluorocytidine ⇌ NH3 + Doxifluridine in the cytosol. 5'-deoxy-5-fluorocytidine aminohydrolase (EC 3.5.4.5), encoded by 47770__SBML_DOT SBML_DOT__peg_._869.
Subsystem: Drug metabolism - other enzymes

- CO2 + 2-Oxobutyrate ⇌ H+ + Methyloxaloacetate in the cytosol. methyloxaloacetate carboxy-lyase (2-oxobutanoate-forming) (EC 4.1.1.3), encoded by 47770__SBML_DOT SBML_DOT__peg_._2038.
Subsystem: C5-Branched dibasic acid metabolism

- ATP + Sedoheptulose7-phosphate ⇌ ADP + H+ + Sedoheptulose 1,7-bisphosphate in the cytosol. ATP:Sedoheptulose 7-phosphate 1-phosphotransferase (EC 2.7.1.11), encoded by 47770__SBML_DOT SBML_DOT__peg_._1855 or (47770__SBML_DOT SBML_DOT__peg_._599 or 47770__SBML_DOT SBML_DOT__peg_._600).
Subsystem: sedoheptulose bisphosphate bypass

- NADP + D-glucose-6-phosphate ⇌ NADPH + H+ + 6-phospho-D-glucono-1-5-lactone in the cytosol. D-glucose-6-phosphate:NADP+ 1-oxidoreductase (EC 1.1.1.363, 1.1.1.49), encoded by 47770__SBML_DOT SBML_DOT__peg_._2007.
Subsystem: pentose phosphate pathway (oxidative branch) I

- D-Arabinonate ⇌ H2O + 2-Dehydro-3-deoxy-D-xylonate in the cytosol. D-Arabinonate hydro-lyase (EC 4.2.1.5), encoded by 47770__SBML_DOT SBML_DOT__peg_._1752 or 47770__SBML_DOT SBML_DOT__peg_._1753 or 47770__SBML_DOT SBML_DOT__peg_._721.
Subsystem: superpathway of pentose and pentitol degradation

- ocdca + ACP → H2O + Octadecanoyl-ACP in the cytosol. fatty-acyl-ACP hydrolase (EC 3.1.2.14), no gene assigned.
- CoA + CO2 + Acetoacetyl-ACP → Acetyl-CoA + Malonyl-acyl-carrierprotein- in the cytosol. FabH (EC 2.3.1.180), no gene assigned.
Subsystem: Fatty acid biosynthesis

- NAD + CoA + 3MOP → NADH + CO2 + 2-Methylbutyryl-CoA in the cytosol. (S)-3-methyl-2-oxopentanoate:NAD+ 2-oxidoreductase (CoA-methylbutanoylating) (EC 1.2.1.-, 1.2.1.25), no gene assigned.
Subsystem: L-isoleucine degradation I

- NADP + 2 PPi + H+ + Supraene → NADPH + 2 Farnesyldiphosphate in the cytosol. Squalene synthase (EC 2.5.1.21), no gene assigned.
Subsystem: superpathway of ergosterol biosynthesis I

- UDP-N-acetylglucosamine + Undecaprenylphosphate → UMP + Undecaprenyl diphospho N-acetyl-glucosamine in the cytosol. UDP-N-acetyl-D-glucosamine:undecaprenyl-phosphate N-acetyl-D-glucosamine phosphotransferase (EC 2.7.8.33), no gene assigned.
Subsystem: enterobacterial common antigen biosynthesis

- NAD + CoA + 4MOP → NADH + CO2 + Isovaleryl-CoA in the cytosol. 4-methyl-2-oxopentanoate:NAD+ oxidoreductase (CoA-mehtylpropanoylating) (EC 1.2.1.25), no gene assigned.
Subsystem: L-leucine degradation I

- H2O + Acetyl-CoA + Acetoacetyl-CoA → CoA + H+ + HMG-CoA in the cytosol. acetyl-CoA:acetoacetyl-CoA C-acetyltransferase (thioester-hydrolysing, carboxymethyl-forming) (EC 2.3.3.10, 4.1.3.5), no gene assigned.
Subsystem: Synthesis and degradation of ketone bodies